One subsystem of Lactobacillus crustorum strain LMG 23699 (Tjmoutinho/Lactobacillus), a genome-scale metabolic model of Companilactobacillus crustorum: 10 reactions and 6 genes.
The model file names no subsystems; reactions are grouped by the subsystem or pathway that their identifiers have in BiGG, VMH, KEGG or MetaCyc, so a group may be only a fragment of its pathway.

- NADP + 5-10-Methylenetetrahydrofolate <-> NADPH + 5-10-Methenyltetrahydrofolate in the cytosol. 5,10-methylenetetrahydrofolate:NADP+ oxidoreductase (EC 1.5.1.5), encoded by 392416_._3_._peg_._856 and 392416_._3_._peg_._856.
- H2O + 5-10-Methenyltetrahydrofolate <-> H+ + 10-Formyltetrahydrofolate in the cytosol. 5,10-Methenyltetrahydrofolate 5-hydrolase(decyclizing) (EC 3.5.4.9), encoded by 392416_._3_._peg_._1908 or (392416_._3_._peg_._856 and 392416_._3_._peg_._856).
- ATP + Formate + Tetrahydrofolate <-> ADP + Phosphate + 10-Formyltetrahydrofolate in the cytosol. Formate:tetrahydrofolate ligase (ADP-forming) (EC 6.3.4.3), encoded by 392416_._3_._peg_._1908.
- 2 H+ + Tetrahydrofolate + N-Formyl-GAR <-> H2O + 5-10-Methenyltetrahydrofolate + GAR in the cytosol. rxn03005 (EC 2.1.2.2), encoded by 392416_._3_._peg_._1527.
- H2O + 5-10-Methenyltetrahydrofolate <-> H+ + 5-Formyltetrahydrofolate in the cytosol. S-Aminomethyldihydrolipoylprotein:(6S)-tetrahydrofolate aminomethyltransferase (ammonia-forming) (EC 2.1.2.10), encoded by 392416_._3_._peg_._1527.
- L-Glutamate + 5-Formyltetrahydrofolate <-> H+ + Tetrahydrofolate + N-Formyl-L-glutamate in the cytosol. 5-Formyltetrahydrofolate:L-glutamate N-formiminotransferase (EC 2.1.2.5), encoded by 392416_._3_._peg_._866.
- NADP + Tetrahydrofolate <-> NADPH + H+ + Dihydrofolate in the cytosol. 5,6,7,8-Tetrahydrofolate:NADP+ oxidoreductase (EC 1.5.1.3), encoded by 392416_._3_._peg_._1454.
- NADP + Dihydrofolate <-> NADPH + H+ + Folate in the cytosol. Dihydrofolate:NADP+ oxidoreductase (EC 1.5.1.3), encoded by 392416_._3_._peg_._1454.
- ATP + 5-Formyltetrahydrofolate -> ADP + Phosphate + 5-10-Methenyltetrahydrofolate in the cytosol. 5-Formyltetrahydrofolate cyclo-ligase (ADP-forming) (EC 6.3.3.2), encoded by 392416_._3_._peg_._2188.
- NADPH + H+ + 5-10-Methylenetetrahydrofolate -> NADP + 5-Methyltetrahydrofolate in the cytosol. 5-methyltetrahydrofolate:NADP+ oxidoreductase (EC 1.5.1.20), no gene assigned.

Genes: 392416_._3_._peg_._856, 392416_._3_._peg_._866, 392416_._3_._peg_._1908, 392416_._3_._peg_._2188, 392416_._3_._peg_._1527, 392416_._3_._peg_._1454

Subsystem: One carbon pool by folate